AGORA 1.03 Fusobacterium nucleatum subsp. vincentii 3_1_36A2: Nucleotide salvage pathway
Organism: Fusobacterium nucleatum subsp. vincentii 3_1_36A2
4 reactions and 5 genes.

1. Adenine Phosphoribosyltransferase (ADPT), EC 2.4.2.7, 2.4.2.8
   Adenine + 5-Phospho-alpha-D-ribose 1-diphosphate => AMP + Diphosphate  (cytosol)
   Genes: 68766.4.peg.49 or 68766.4.peg.1839

2. Guanine Phosphoribosyltransferase (GUAPRT), EC 2.4.2.22, 2.4.2.7, 2.4.2.8
   Guanine + 5-Phospho-alpha-D-ribose 1-diphosphate => GMP + Diphosphate  (cytosol)
   Genes: 68766.4.peg.1684

3. Hypoxanthine Phosphoribosyltransferase (Hypoxanthine) (HXPRT), EC 2.4.2.8
   Hypoxanthine + 5-Phospho-alpha-D-ribose 1-diphosphate => IMP + Diphosphate  (cytosol)
   Genes: 68766.4.peg.1684

4. uracil phosphoribosyltransferase (UPPRT), EC 2.4.2.9
   5-Phospho-alpha-D-ribose 1-diphosphate + uracil => Diphosphate + UMP  (cytosol)
   Genes: (68766.4.peg.676 or 68766.4.peg.625) and 68766.4.peg.625